Cardiolipin Biosynthesis CL(i-15:0/21:0/i-21:0/24:0) (SMP0253214)

Organism: Homo sapiens
Category: Metabolite Pathway / Metabolic

Summary
Cardiolipin (CL) is an important component of the inner mitochondrial membrane where it constitutes about 20% of the total lipid composition. It is essential for the optimal function of numerous enzymes that are involved in mitochondrial energy metabolism (Wikipedia). Cardiolipin biosynthesis occurs mainly in the mitochondria, but there also exists an alternative synthesis route for CDP-diacylglycerol that takes place in the endoplasmic reticulum. This second route may supplement this pathway. All membrane-localized enzymes are coloured dark green in the image. First, dihydroxyacetone phosphate (or glycerone phosphate) from glycolysis is used by the cytosolic enzyme glycerol-3-phosphate dehydrogenase [NAD(+)] to synthesize sn-glycerol 3-phosphate. Second, the mitochondrial outer membrane enzyme glycerol-3-phosphate acyltransferase esterifies an acyl-group to the sn-1 position of sn-glycerol 3-phosphate to form 1-acyl-sn-glycerol 3-phosphate (lysophosphatidic acid or LPA). Third, the enzyme 1-acyl-sn-glycerol-3-phosphate acyltransferase converts LPA into phosphatidic acid (PA or 1,2-diacyl-sn-glycerol 3-phosphate) by esterifying an acyl-group to the sn-2 position of the glycerol backbone. PA is then transferred to the inner mitochondrial membrane to continue cardiolipin synthesis. Fourth, magnesium-dependent phosphatidate cytidylyltransferase catalyzes the conversion of PA into CDP-diacylglycerol. Fifth, CDP-diacylglycerol--glycerol-3-phosphate 3-phosphatidyltransferase synthesizes phosphatidylglycerophosphate (PGP). Sixth, phosphatidylglycerophosphatase and protein-tyrosine phosphatase dephosphorylates PGP to form phosphatidylglycerol (PG). Last, cardiolipin synthase catalyzes the synthesis of cardiolipin by transferring a phosphatidyl group from a second CDP-diacylglycerol to PG. It requires a divalent metal cation cofactor.

Proteins
Glycerol-3-phosphate dehydrogenase [NAD(+)], cytoplasmic (GPD1, P21695); 1-Acyl-sn-glycerol-3-phosphate acyltransferase epsilon (AGPAT5, Q9NUQ2); Phosphatidate cytidylyltransferase 2 (CDS2, O95674); CDP-diacylglycerol--glycerol-3-phosphate 3-phosphatidyltransferase, mitochondrial (PGS1, Q32NB8); Phosphatidylglycerophosphatase and protein-tyrosine phosphatase 1 (PTPMT1, Q8WUK0); Cardiolipin synthase (CRLS1, Q9UJA2); Glycerol-3-phosphate acyltransferase

Genes in the diagram
GPAM

Metabolites
Coenzyme A; Cytidine monophosphate; Cytidine triphosphate; Dihydroxyacetone phosphate; Glycerol 3-phosphate; Heneicosanoyl-CoA; Hydrogen Ion; Isopentadecanoyl-CoA; LysoPA(i-15:0/0:0); NAD; NADH; PG(16:0/16:0); Phosphate; Pyrophosphate; Water

Reactions among these elements
1. Dihydroxyacetone phosphate + NADH => Glycerol 3-phosphate + NAD; catalysed by Glycerol-3-phosphate dehydrogenase [NAD(+)], cytoplasmic (GPD1)
2. Isopentadecanoyl-CoA + Glycerol 3-phosphate => Coenzyme A + LysoPA(i-15:0/0:0); catalysed by Glycerol-3-phosphate acyltransferase

References
PMID 16678169, PMID 21173190, PMID 22409430, PMID 18238778, PMID 16460752, PMID 24549054, PMID 7772607, PMID 14702039, PMID 17974005